Pathway: Nitrogen cycle - Gimesia aquarii
KEGG pathway gaw01310
Organism: Gimesia aquarii (Prokaryotes > Bacteria > Planctomycetota > Gimesia)
Genes are placed on KEGG's reference pathway by orthology. The organism may not use every step.
Only part of this genome's gene assignments is listed here.
Class: Pathway map

Dissimilatory nitrate reduction, nitrate => ammonia (module M00530, partly present)
Step 1: Nitrate => Nitrite. Nitrite + Acceptor + H2O <=> Nitrate + Reduced acceptor (R00798, EC 1.7.99.-). Catalysed by nitrate reductase (cytochrome): napA (V144x_45070). Alternatively: 2 Ferrocytochrome + Nitrate <=> 2 Ferricytochrome + Nitrite + H2O (R03071, EC 1.9.6.1). Catalysed by nitrate reductase (cytochrome): napA.
Step 2: Nitrite => Ammonia. Ammonia + 3 NAD+ + 2 H2O <=> Nitrite + 3 NADH + 3 H+ (R00787, EC 1.7.1.15). Catalysed by nitrite reductase (NADH) large subunit: nasD (V144x_29770). Alternatively: Ammonia + 2 H2O + 6 Ferricytochrome c <=> Nitrite + 6 Ferrocytochrome c + 6 H+ (R05712, EC 1.7.2.2). Catalysed by nitrite reductase (cytochrome c-552): nrfA (V144x_08580); cytochrome c nitrite reductase small subunit: nrfH (V144x_08590).
